De Novo Triacylglycerol Biosynthesis TG(i-21:0/19:0/16:0) (SMP0040945, PW041849)

Organism: Homo sapiens
Category: Metabolic

Reactions:
1. NADH + Dihydroxyacetone phosphate + Hydrogen Ion => NAD + Glycerol 3-phosphate; catalysed by Glycerol-3-phosphate dehydrogenase [NAD(+)], cytoplasmic (GPD1)
2. Isoheneicosanoyl-CoA + Glycerol 3-phosphate => Coenzyme A + LPA(i-21:0/0:0); catalysed by Glycerol-3-phosphate acyltransferase 1, mitochondrial (GPAM)
3. Nonadecanoyl-CoA + LPA(i-21:0/0:0) => Coenzyme A + PA(i-21:0/19:0); catalysed by 1-acyl-sn-glycerol-3-phosphate acyltransferase alpha (AGPAT1)
4. PA(i-21:0/19:0) + Water => DG(i-21:0/19:0/0:0) + Phosphate; catalysed by Phosphatidate phosphatase LPIN1 (LPIN1)
5. Palmityl-CoA + DG(i-21:0/19:0/0:0) => Coenzyme A + TG(i-21:0/19:0/16:0); catalysed by Diacylglycerol O-acyltransferase 1 (DGAT1)

Linked pathways:
Glycolysis via Dihydroxyacetone phosphate

Proteins:
Glycerol-3-phosphate acyltransferase 1, mitochondrial (GPAM, Q9HCL2); Glycerol-3-phosphate dehydrogenase [NAD(+)], cytoplasmic (GPD1, P21695); 1-acyl-sn-glycerol-3-phosphate acyltransferase alpha (AGPAT1, Q99943); Diacylglycerol O-acyltransferase 1 (DGAT1, O75907); Phosphatidate phosphatase LPIN1 (LPIN1, Q14693)

Metabolites:
Coenzyme A; DG(i-21:0/19:0/0:0); Dihydroxyacetone phosphate; Glycerol 3-phosphate; Hydrogen Ion; Isoheneicosanoyl-CoA; LPA(i-21:0/0:0); NAD; NADH; Nonadecanoyl-CoA; PA(i-21:0/19:0); Palmityl-CoA; Phosphate; TG(i-21:0/19:0/16:0); Water

Description:
A triglyceride (TG, triacylglycerol, TAG, or triacylglyceride) is an ester derived from glycerol and three fatty acids. Triglycerides are the main constituents of body fat in humans and other animals, as well as vegetable fat. They are also present in the blood to enable the bidirectional transference of adipose fat and blood glucose from the liver, and are a major component of human skin oils. (Wikipedia) De novo biosynthesis of triglycerides is also known as the phosphatidic acid pathway, and it is mainly associated with the liver and adipose tissue. All membrane-localized enzymes are coloured dark green in the image. First, dihydroxyacetone phosphate (or glycerone phosphate) from glycolysis is used by the cytosolic enzyme glycerol-3-phosphate dehydrogenase [NAD(+)] to synthesize sn-glycerol 3-phosphate. Second, the mitochondrial outer membrane enzyme glycerol-3-phosphate acyltransferase esterifies an acyl-group to the sn-1 position of sn-glycerol 3-phosphate to form 1-acyl-sn-glycerol 3-phosphate (lysophosphatidic acid or LPA). The next three steps are localized to the endoplasmic reticulum membrane. The enzyme 1-acyl-sn-glycerol-3-phosphate acyltransferase converts LPA into phosphatidic acid (1,2-diacyl-sn-glycerol 3-phosphate) by esterifying an acyl-group to the sn-2 position of the glycerol backbone. Next, magnesium-dependent phosphatidate phosphatase catalyzes the conversion of phosphatidic acid into diacylglycerol. Last, the enzyme diacylglycerol O-acyltransferase synthesizes triacylglycerol from diacylglycerol and a fatty acyl-CoA.

References:
PMID 18238778, PMID 21873652, PMID 16214399, PMID 8944226, PMID 24549054, PMID 7772607, PMID 14702039, PMID 17974005